One subsystem of 1302.83 (emmamglass/PATHGENN), a genome-scale metabolic model of Streptococcus gordonii: 16 reactions and 15 genes.
The model file names no subsystems; reactions are grouped by the subsystem or pathway that their identifiers have in BiGG, VMH, KEGG or MetaCyc, so a group may be only a fragment of its pathway.
Gene identifiers with a prefix, such as acf:AciM339_1462, appear to be sequence matches in KEGG and can belong to other species.

1. 5-Formyltetrahydrofolate:L-glutamate N-formiminotransferase, EC 2.1.2.5
   5-Formyltetrahydrofolate + L-Glutamate => N-Formyl-L-glutamate + H+ + Tetrahydrofolate  (cytosol)
   Genes: acf:AciM339_1462 or ssa:SSA_0434

2. Formate--Tetrahydrofolate Ligase, EC 6.3.4.3
   Formate + ATP + Tetrahydrofolate <=> ADP + Phosphate + 10-Formyltetrahydrofolate  (cytosol)
   Genes: sgo:SGO_1808 or sgo:SGO_1210

3. 10-Formyltetrahydrofolate:L-methionyl-tRNA N-formyltransferase, EC 2.1.2.9
   L-Methionyl-tRNA + 10-Formyltetrahydrofolate <=> N-Formylmethionyl-tRNA + H+ + Tetrahydrofolate  (cytosol)
   Genes: eat:EAT1b_2867 or sgo:SGO_0597 or thef:E1B22_08265

4. 5,6,7,8-Tetrahydrofolate:Nadp+ Oxidoreductase, EC 1.5.1.3
   Folate + 2 NADPH + 2 H+ <=> 2 NADP + Tetrahydrofolate  (cytosol)
   Genes: thr:TRQ7_05505 or sgo:SGO_1141

5. 5,6,7,8-tetrahydrofolate:NADP+ oxidoreductase, EC 1.5.1.3
   NADP + Tetrahydrofolate <=> NADPH + H+ + Dihydrofolate  (cytosol)
   Genes: thr:TRQ7_05505 or sgo:SGO_1141

6. Dihydrofolate:NAD+ oxidoreductase, EC 1.5.1.3
   NAD + Dihydrofolate <=> NADH + H+ + Folate  (cytosol)
   Genes: thr:TRQ7_05505 or sgo:SGO_1141

7. 5,6,7,8-Tetrahydrofolate:NAD+ oxidoreductase, EC 1.5.1.3
   2 NAD + Tetrahydrofolate <=> 2 NADH + 2 H+ + Folate  (cytosol)
   Genes: thr:TRQ7_05505 or sgo:SGO_1141

8. Dihydrofolate:NADP+ oxidoreductase, EC 1.5.1.3
   NADP + Dihydrofolate <=> NADPH + H+ + Folate  (cytosol)
   Genes: thr:TRQ7_05505 or sgo:SGO_1141

9. 5,6,7,8-Tetrahydrofolate:NAD+ oxidoreductase, EC 1.5.1.3
   NADH + H+ + Dihydrofolate <=> NAD + Tetrahydrofolate  (cytosol)
   Genes: thr:TRQ7_05505 or sgo:SGO_1141

10. N2-Formyl-N1-(5-phospho-D-ribosyl)glycinamide formyltransferase, EC 2.1.2.2
   N-Formyl-GAR + 2 H+ + Tetrahydrofolate <=> GAR + H2O + 5-10-Methenyltetrahydrofolate  (cytosol)
   Genes: sgo:SGO_0038

11. 5-Formiminotetrahydrofolate ammonia-lyase (cyclizing), EC 4.3.1.4
   5-Formiminotetrahydrofolate + 2 H+ <=> 5-10-Methenyltetrahydrofolate + NH3  (cytosol)
   Genes: acf:AciM339_1462

12. Methenyltetrahydrofolate Cyclohydrolase, EC 3.5.4.9
   H+ + 10-Formyltetrahydrofolate <=> H2O + 5-10-Methenyltetrahydrofolate  (cytosol)
   Genes: sgo:SGO_0690

13. Methylenetetrahydrofolate Dehydrogenase (Nadp+), EC 1.5.1.5
   NADPH + 5-10-Methenyltetrahydrofolate <=> NADP + 5-10-Methylenetetrahydrofolate  (cytosol)
   Genes: sgo:SGO_0690

14. 5-Methyltetrahydrofolate:Nad+ Oxidoreductase, EC 1.5.1.20
   NADH + H+ + 5-10-Methylenetetrahydrofolate <=> 5-Methyltetrahydrofolate + NAD  (cytosol)
   Genes: sgo:SGO_0311

15. 5,10-methylenetetrahydrofolate reductase (FADH)-(NADP), EC 1.5.1.20
   NADPH + H+ + 5-10-Methylenetetrahydrofolate <=> NADP + 5-Methyltetrahydrofolate  (cytosol)
   Genes: sgo:SGO_0311

16. 5-Formyltetrahydrofolate Cyclo-Ligase, EC 6.3.3.2
   ATP + 5-Formyltetrahydrofolate => ADP + Phosphate + 5-10-Methenyltetrahydrofolate  (cytosol)
   Genes: rum:CK1_06990 or lcn:C270_04450 or sgo:SGO_0160

Subsystem: One carbon pool by folate